KBase model GCF_000815065.1, a genome-scale metabolic model of Mesomycoplasma flocculare ATCC 27399: subsystems with one or two reactions
The model file names no subsystems; reactions are grouped by the subsystem or pathway that their identifiers have in BiGG, VMH, KEGG or MetaCyc, so a group may be only a fragment of its pathway.

Methane metabolism
1. ATP:D-fructose-6-phosphate 1-phosphotransferase, EC 2.7.1.11
   ATP + D-fructose-6-phosphate <=> ADP + H+ + D-fructose-1,6-bisphosphate  (cytosol)
   Genes: MYF_RS00565
2. D-fructose-1,6-bisphosphate D-glyceraldehyde-3-phosphate-lyase (glycerone-phosphate-forming), EC 4.1.2.13
   D-fructose-1,6-bisphosphate <=> Glycerone-phosphate + Glyceraldehyde3-phosphate  (cytosol)
   Genes: MYF_RS00070

Pentose and glucuronate interconversions
1. L-ribulose-5-phosphate 4-epimerase, EC 5.1.3.4
   L-ribulose-5-phosphate <=> D-Xylulose5-phosphate  (cytosol)
   Genes: MYF_RS01605
2. 2,5-dioxopentanoate:NADP+ 5-oxidoreductase, EC 1.2.1.26, 1.2.1.3
   H2O + NADP + 2,5-Dioxopentanoate => NADPH + 2-Oxoglutarate + 2 H+  (cytosol)

(aminomethyl)phosphonate degradation
1. diphosphate phosphohydrolase, EC 3.6.1.1
   H2O + PPi => 2 Phosphate + H+  (cytosol)
   Genes: MYF_RS02720

Taurine and hypotaurine metabolism
1. ATP:acetate phosphotransferase, EC 2.7.2.1, 2.7.2.15
   ATP + Acetate <=> ADP + Acetylphosphate  (cytosol)
   Genes: MYF_RS00825
2. acetyl-CoA:phosphate acetyltransferase, EC 2.3.1.8
   Phosphate + Acetyl-CoA <=> CoA + Acetylphosphate  (cytosol)
   Genes: MYF_RS00820

Transport, Vacuolar
1. H2Ot5
   H2O [cytosol] => H2O [extracellular space]

glycerol degradation I
1. glycerol transport in/out via diffusion reversible
   Glycerol [cytosol] <=> Glycerol [extracellular space]
   Genes: MYF_RS01285

Carbon fixation in photosynthetic organisms
1. Sedoheptulose 1,7-bisphosphate D-glyceraldehyde-3-phosphate-lyase, EC 4.1.2.-, 4.1.2.13
   Sedoheptulose 1,7-bisphosphate <=> Glycerone-phosphate + D-Erythrose4-phosphate  (cytosol)
   Genes: MYF_RS00070
2. D-Fructose 6-phosphate:D-glyceraldehyde-3-phosphate glycolaldehyde transferase, EC 2.2.1.1
   D-fructose-6-phosphate + Glyceraldehyde3-phosphate <=> D-Xylulose5-phosphate + D-Erythrose4-phosphate  (cytosol)
   Genes: MYF_RS01640

Galactose metabolism
1. ATP:D-tagatose-6-phosphate 1-phosphotransferase, EC 2.7.1.11, 2.7.1.144, 2.7.1.56
   ATP + D-Tagatose 6-phosphate <=> ADP + H+ + D-Tagatose 1,6-biphosphate  (cytosol)
   Genes: MYF_RS00565

Lipoic acid metabolism
1. ATP:lipoate adenylyltransferase, EC 2.7.7.63
   ATP + Lipoate <=> PPi + Lipoyl-AMP  (cytosol)
   Genes: MYF_RS01715

Lysine degradation
1. 6-Amino-2-oxohexanoate cyclation
   2-Oxo-6-aminocaproate => H2O + H+ + delta1-Piperideine-2-carboxylate  (cytosol)

Oxidoreduction of electron transfer metabolites
1. NADH dehydrogenase (ubiquinone-8 & 3.5 protons), EC 1.6.5.3
   NADH [cytosol] + 4.5 H+ [cytosol] + Ubiquinone-8 [cytosol] <=> NAD [cytosol] + 3.5 H+ [extracellular space] + Ubiquinol-8 [cytosol]
   Genes: MYF_RS00390

Alternate Carbon Metabolism
1. D-Mannitol-1-phosphate:NAD+ 5-oxidoreductase, EC 1.1.1.17
   NAD + D-mannitol-1-phosphate <=> NADH + H+ + D-fructose-6-phosphate  (cytosol)
   Genes: MYF_RS02470
2. allantoate amidohydrolase, EC 3.5.3.9
   CO2 + 2 NH3 + Ureidoglycolate => 2 H2O + 2 H+ + Allantoate  (cytosol)

Fructose and mannose metabolism
1. D-Fructose 1-phosphate D-glyceraldehyde-3-phosphate-lyase, EC 4.1.2.13
   D-fructose-1-phosphate <=> Glycerone-phosphate + D-Glyceraldehyde  (cytosol)
   Genes: MYF_RS00070

Glutathione metabolism
1. L-cysteinylglycine dipeptidase, EC 3.4.11.1, 3.4.11.2, 3.4.11.23
   H2O + Cys-Gly <=> Glycine + L-Cysteine  (cytosol)
   Genes: MYF_RS02255 or MYF_RS01095 or MYF_RS03050
2. glutathione gamma-glutamylaminopeptidase, EC 2.3.2.2, 3.4.19.13
   L-Glutamate + Cys-Gly => H2O + GSH  (cytosol)

ATP biosynthesis
1. F(1)-ATPase, EC 3.6.3.14, 7.1.2.2
   ADP [cytosol] + Phosphate [cytosol] + 4 H+ [extracellular space] <=> H2O [cytosol] + ATP [cytosol] + 3 H+ [cytosol]
   Genes: MYF_RS00240 and MYF_RS00235 and MYF_RS00220 and MYF_RS00230 and MYF_RS00225

Inorganic Ion Transport and Metabolism
1. ATP phosphohydrolase (ferric-ion-transporting), EC 3.6.3.30, 7.2.2.e
   H2O [cytosol] + ATP [cytosol] + fe3 [extracellular space] => ADP [cytosol] + Phosphate [cytosol] + H+ [cytosol] + fe3 [cytosol]
2. Hydrogen sulfide oxidation
   Sulfate + H+ => 2 O2 + H2S  (cytosol)

Glycerolipid metabolism
1. ATP:glycerol 3-phosphotransferase, EC 2.7.1.30
   ATP + Glycerol <=> ADP + H+ + Glycerol-3-phosphate  (cytosol)
   Genes: MYF_RS01290

Channel-type facilitator
1. potassium transport out via proton antiport, EC 2.A.37.-.-
   H+ [extracellular space] + K+ [cytosol] <=> H+ [cytosol] + K+ [extracellular space]
   Genes: MYF_RS00635 or MYF_RS00640

Nucleotide Metabolism
1. adenylate kinase (Inorganic triphosphate)
   AMP + Triphosphate <=> ADP + PPi  (cytosol)
   Genes: MYF_RS02260

sedoheptulose bisphosphate bypass
1. ATP:Sedoheptulose 7-phosphate 1-phosphotransferase, EC 2.7.1.11
   ATP + Sedoheptulose7-phosphate <=> ADP + H+ + Sedoheptulose 1,7-bisphosphate  (cytosol)
   Genes: MYF_RS00565

Alanine and Aspartate Metabolism
1. D-Amino acid dehydrogenase, EC 1.4.99.1
   NH3 + Pyruvate + FADH2 => H2O + FAD + H+ + D-Alanine  (cytosol)

Phenylalanine metabolism
1. rxn00970
   NADH + Acetate + 2 H+ + 4-Hydroxybenzoate => 2 H2O + NAD + 4-Coumarate  (cytosol)
2. L-phenylalanine ammonia-lyase (trans-cinnamate-forming), EC 4.3.1.24, 4.3.1.25, 4.3.1.5
   NH3 + (E)-Cinnamate => L-Phenylalanine  (cytosol)

Teichoic acid biosynthesis
1. trans-hexaprenyltranstransferase, EC 2.5.1.-, 2.5.1.30
   Isopentenyldiphosphate + all-trans-Hexaprenyl diphosphate => PPi + H+ + all-trans-Heptaprenyl diphosphate  (cytosol)

Sulfur metabolism
1. L-homocysteine hydrogen-sulfide-lyase (deaminating; 2-oxobutanoate-forming), EC 4.4.1.2
   NH3 + H+ + 2-Oxobutyrate + H2S => H2O + Homocysteine  (cytosol)

D-Alanine metabolism
1. D-AlanineD-Alanine ligase (ADP-forming), EC 6.3.2.4
   ATP + 2 D-Alanine => ADP + Phosphate + H+ + Ala-Ala  (cytosol)

Aminobenzoate degradation
1. Anthranilate,NADPH:oxygen oxidoreductase (1,2-hydroxylating, deaminating, decarboxylating), EC 1.14.12.1
   NADP + CO2 + NH3 + Catechol => NADPH + O2 + 3 H+ + Anthranilate  (cytosol)

Cell wall biosynthesis
1. Tag O reaction for initiation of teichoic acid
   Phosphate + 2 H+ + UMP + N-Acetyl-D-glucosamine => 2 H2O + UDP-N-acetylglucosamine  (cytosol)

Caffeine metabolism
1. rxn07759, EC 1.13.12.-
   H2O + NAD + Formaldehyde + XAN => NADH + O2 + H+ + 1-Methylxanthine  (cytosol)
2. rxn07766, EC 1.13.12.-
   H2O + NADP + Formaldehyde + 1-Methylxanthine => NADPH + O2 + H+ + Theophylline  (cytosol)

L-proline biosynthesis II (from arginine)
1. L-Citrulline N5-carbamoyldihydrolase, EC 3.5.1.20
   CO2 + NH3 + Ornithine => H2O + 2 H+ + Citrulline  (cytosol)

hydrogen oxidation II (aerobic, NAD)
1. Hydrogen:NAD+ oxidoreductase, EC 1.12.1.2, 1.12.1.5
   NADH + H+ => NAD + H2  (cytosol)

Fatty Acid Metabolism
1. stearoyl-CoA desaturase (n-C18:0CoA -> n-C18:1CoA)
   2 H2O + NADP + Octadecenoyl-CoA => NADPH + O2 + 2 H+ + strcoa  (cytosol)

superpathway of (Kdo)2-lipid A biosynthesis
1. D-arabinose-5-phosphate aldose-ketose-isomerase, EC 5.3.1.13
   D-Ribulose5-phosphate => D-Arabinose5-phosphate  (cytosol)

Pyridoxine Metabolism
1. pyridoxal oxidase
   2 H2O + 0.5 O2 + NH3 + Pyridoxal => 2 H2O2 + PM  (cytosol)

Transport, Outer Membrane
1. copper transport out via proton antiport
   Cu2+ [extracellular space] + H+ [cytosol] => Cu2+ [cytosol] + H+ [extracellular space]

Starch and sucrose metabolism
1. alpha,alpha-Trehalose-6-phosphate phosphoglucohydrolase, EC 3.2.1.122, 3.2.1.93
   D-Glucose + D-glucose-6-phosphate => H2O + Trehalose 6-phosphate  (cytosol)

Nucleotides and nucleic acids
1. uricase, EC 1.7.3.3
   CO2 + H2O2 + H+ + Allantoin => 2 H2O + O2 + Urate  (cytosol)

trehalose biosynthesis I
1. UDPglucose:D-glucose-6-phosphate 1-alpha-D-glucosyltransferase, EC 2.4.1.15
   UDP + Trehalose 6-phosphate => UDP-glucose + D-glucose-6-phosphate  (cytosol)

D-Glutamine and D-glutamate metabolism
1. UDP-N-acetylmuramate:L-alanine ligase (ADP-forming), EC 6.3.2.8
   ATP + L-Alanine + UDP-MurNAc => ADP + Phosphate + H+ + UDP-N-acetylmuramoyl-L-alanine  (cytosol)
2. UDP-N-acetylmuramoyl-L-alanine:D-glutamate ligase(ADP-forming), EC 6.3.2.9
   ATP + D-Glutamate + UDP-N-acetylmuramoyl-L-alanine => ADP + Phosphate + H+ + UDP-N-acetylmuramoyl-L-alanyl-D-glutamate  (cytosol)

superpathway of purine nucleotides de novo biosynthesis II
1. glycinamide ribonucleotide transformylase, EC 2.1.2.-
   ATP + Formate + GAR => ADP + Phosphate + H+ + N-Formyl-GAR  (cytosol)

Phenylpropanoid biosynthesis
1. trans-cinnamate,NADPH:oxygen oxidoreductase (4-hydroxylating), EC 1.14.13.11
   H2O + NADP + 4-Coumaroyl-CoA => NADPH + O2 + H+ + Cinnamoyl-CoA  (cytosol)
2. trans-Cinnamate:CoA ligase (AMP-forming), EC 6.2.1.-, 6.2.1.12
   PPi + AMP + H+ + Cinnamoyl-CoA => ATP + CoA + (E)-Cinnamate  (cytosol)

Threonine and Lysine Metabolism
1. diaminopimelate dehydrogenase
   NADPH + NH3 + 2 H+ + tetrahydrodipicolinate => NADP + meso-2,6-Diaminopimelate  (cytosol)

superpathway of purines degradation in plants
1. Guanosine aminohydrolase, EC 3.5.4.15
   NH3 + Xanthosine => H2O + H+ + Guanosine  (cytosol)

Ascorbate and aldarate metabolism
1. 2-dehydro-3-deoxy-L-pentonate glycolaldehyde-lyase (pyruvate-forming), EC 4.1.2.18, 4.1.2.28
   Pyruvate + Glycolaldehyde => 2-Dehydro-3-deoxy-L-pentonate  (cytosol)
2. 2-Dehydro-3-deoxy-L-arabinonate hydro-lyase, EC 4.2.1.141, 4.2.1.43
   2-Dehydro-3-deoxy-L-pentonate => H2O + 2,5-Dioxopentanoate  (cytosol)

Chloroalkane and chloroalkene degradation
1. Formaldehyde:NAD+ oxidoreductase, EC 1.2.1.46
   NADH + Formate + 2 H+ => H2O + NAD + Formaldehyde  (cytosol)

Glyoxylate and dicarboxylate metabolism
1. isocitrate glyoxylate-lyase (succinate-forming), EC 4.1.3.1
   Isocitrate => Succinate + Glyoxalate  (cytosol)

superpathway of branched chain amino acid biosynthesis
1. ketol-acid reductoisomerase (2-Acetolactate), EC 1.1.1.86
   NADPH + H+ + 2-Aceto-2-hydroxybutanoate => NADP + 2,3-Dihydroxy-3-methylvalerate  (cytosol)

Tyrosine metabolism
1. L-tyrosine ammonia-lyase (trans-p-hydroxycinnamate-forming), EC 4.3.1.23, 4.3.1.25
   NH3 + 4-Coumarate => L-Tyrosine  (cytosol)

Fatty acid synthesis
1. Fatty acid biosynthesis (n-C18:0)
   8 H2O + 16 NADP + 7 CO2 + 7 ACP + Octadecanoyl-ACP => 16 NADPH + 15 H+ + Acetoacetyl-ACP + 7 Malonyl-acyl-carrierprotein-  (cytosol)

Lipid A-core biosynthesis (E. coli K-12)
1. heptosyltransferase I (LPS core synthesis), EC 2.4.-.-
   3 H+ + kdo2-lipid a + ADP-L-glycero-D-manno-heptose => ADP + heptosyl-kdo2-lipidA  (cytosol)
2. heptosyltransferase II (LPS core synthesis), EC 2.-.-.-
   ADP-L-glycero-D-manno-heptose + heptosyl-kdo2-lipidA => ADP + heptosyl-heptosyl-kdo2-lipidA  (cytosol)

Benzoate degradation
1. 3,4-dihydroxybenzoate carboxy-lyase (catechol-forming), EC 4.1.1.63
   H+ + Protocatechuate => CO2 + Catechol  (cytosol)
2. 4-hydroxybenzoate,NADPH:oxygen oxidoreductase (3-hydroxylating), EC 1.14.13.2, 1.14.13.33
   H2O + NADP + Protocatechuate => NADPH + O2 + H+ + 4-Hydroxybenzoate  (cytosol)

superpathway of chorismate metabolism
1. 1,4-dihydroxy-2-naphthoate octaprenyltransferase, EC 2.5.1.74
   1-4-Dihydroxy-2-naphthoate + Farnesylfarnesylgeraniol => CO2 + PPi + 2-Demethylmenaquinol 8  (cytosol)
2. GTP 7,8-8,9-dihydrolase, EC 3.5.4.16
   H2O + GTP => Formate + H+ + 7,8-Dihydroneopterin 3'-triphosphate  (cytosol)

Nucleotide Salvage Pathway
1. Nucleoside triphosphate pyrophosphorylase (dttp), EC 3.6.1.-
   PPi + 2 H+ + dTMP => H2O + TTP  (cytosol)

L-malate degradation I
1. malolactic enzyme, EC 4.1.1.101
   CO2 + L-Lactate => H+ + L-Malate  (cytosol)

Transport, extracellular
1. calcium transport in/out via proton antiporter, EC 2.A.19.-.-
   Ca2+ [extracellular space] + H+ [cytosol] => Ca2+ [cytosol] + H+ [extracellular space]

beta-Alanine metabolism
1. 3-Oxopropanoate:NAD+ oxidoreductase (decarboxylating, CoA-acetylating), EC 1.2.1.18, 1.2.1.27
   NADH + CO2 + Acetyl-CoA => NAD + CoA + 3-Oxopropanoate  (cytosol)
2. L-Alanine:3-oxopropanoate aminotransferase, EC 2.6.1.18
   L-Alanine + 3-Oxopropanoate => Pyruvate + beta-Alanine  (cytosol)

Valine, leucine, and isoleucine metabolism
1. acyl-CoA dehydrogenase (isovaleryl-CoA), EC 1.3.99.10
   NADH + H+ + Dimethylacryloyl-CoA => NAD + Isovaleryl-CoA  (cytosol)
2. 3-isopropylmalate dehydrogenase
   NAD + 2-Isopropylmalate => NADH + CO2 + 4MOP  (cytosol)

L-lysine biosynthesis I
1. L-Aspartate-4-semialdehyde hydro-lyase (adding pyruvate and cyclizing), EC 4.2.1.52
   Pyruvate + L-Aspartate4-semialdehyde => 2 H2O + H+ + Dihydrodipicolinate  (cytosol)

superpathway of phospholipid biosynthesis I (bacteria)
1. acyl-CoA:sn-glycerol-3-phosphate 1-O-acyltransferase, EC 2.3.1.15
   Glycerol-3-phosphate + strcoa => CoA + 1-octadecanoyl-sn-glycerol 3-phosphate  (cytosol)

Cell Envelope Biosynthesis
1. fatty-acyl-ACP hydrolase, EC 3.1.2.14
   ACP + tetradecenoate => H2O + Tetradecenoyl-ACP  (cytosol)

UTP and CTP dephosphorylation II
1. ATP diphosphohydrolase (phosphate-forming), EC 3.6.1.5
   2 Phosphate + 3 H+ + UMP => 2 H2O + UTP  (cytosol)

L-isoleucine degradation I
1. (S)-3-methyl-2-oxopentanoate:NAD+ 2-oxidoreductase (CoA-methylbutanoylating), EC 1.2.1.-, 1.2.1.25
   NAD + CoA + 3MOP => NADH + CO2 + 2-Methylbutyryl-CoA  (cytosol)